One subsystem of model_spneumoniaeR6 (BioSystemsUM/biomeneco), a genome-scale metabolic model of an organism or community that the file does not name: 22 reactions and 26 genes.

reaction | equation | compartment | EC | gene rule | PMID
alpha-D-Glucose<=>beta-D-Glucose | alpha-D-Glucose <=> beta-D-Glucose | inlasmic | 5.1.3.3 | galM [spr0065] | -
ATP+beta-D-Glucose=>ADP+beta-D-Glucose6-phosphate | ATP + beta-D-Glucose => beta-D-Glucose 6-phosphate + ADP | inlasmic | 2.7.1.1, 2.7.1.2 | glcK [spr0584] | -
beta-D-Glucose6-phosphate<=>beta-D-Fructose6-phosphate | beta-D-Glucose 6-phosphate <=> beta-D-Fructose 6-phosphate | inlasmic | 5.3.1.9 | pgi [spr1882] | -
ATP+beta-D-Fructose6-phosphate=>ADP+beta-D-Fructose1,6-bisphosphate | beta-D-Fructose 6-phosphate + ATP => ADP + beta-D-Fructose 1,6-bisphosphate | inlasmic | 2.7.1.11 | pfkA [spr0796] or fruB [spr0779] or lacC [spr1074] | -
beta-D-Fructose1,6-bisphosphate<=>Glyceronephosphate+D-Glyceraldehyde3-phosphate | beta-D-Fructose 1,6-bisphosphate <=> D-Glyceraldehyde 3-phosphate + Glycerone phosphate | inlasmic | 4.1.2.13 | fba [spr0530] | -
D-Glyceraldehyde3-phosphate<=>Glyceronephosphate | D-Glyceraldehyde 3-phosphate <=> Glycerone phosphate | inlasmic | 5.3.1.1 | tpiA [spr1432] | -
D-Glyceraldehyde3-phosphate+Orthophosphate+NAD+=>3-Phospho-D-glyceroylphosphate+NADH+H+ | D-Glyceraldehyde 3-phosphate + Orthophosphate + NAD+ => NADH + H+ + 3-Phospho-D-glyceroyl phosphate | inlasmic | 1.2.1.12, 1.2.1.59 | gapA [spr1825] | -
ADP+3-Phospho-D-glyceroylphosphate<=>ATP+3-Phospho-D-glycerate | 3-Phospho-D-glyceroyl phosphate + ADP <=> ATP + 3-Phospho-D-glycerate | inlasmic | 2.7.2.3 | pgk [spr0441] | -
2-Phospho-D-glycerate<=>3-Phospho-D-glycerate | 2-Phospho-D-glycerate <=> 3-Phospho-D-glycerate | inlasmic | 5.4.2.1 | gpmB [spr0219] or gpmB [spr0887] or gpmA [spr1499] | -
D-Glyceraldehyde3-phosphate+NADP++H2O=>3-Phospho-D-glycerate+NADPH+H+ | H2O + D-Glyceraldehyde 3-phosphate + NADP+ => H+ + 3-Phospho-D-glycerate + NADPH | inlasmic | 1.2.1.9 | gapN [spr1028] | -
alpha-D-Glucose6-phosphate<=>beta-D-Fructose6-phosphate | alpha-D-Glucose 6-phosphate <=> beta-D-Fructose 6-phosphate | inlasmic | 5.3.1.9 | pgi [spr1882] | -
alpha-D-Glucose6-phosphate<=>beta-D-Glucose6-phosphate | alpha-D-Glucose 6-phosphate <=> beta-D-Glucose 6-phosphate | inlasmic | 5.1.3.15, 5.3.1.9 | pgi [spr1882] | -
Acetyl-CoA+EnzymeN6-(dihydrolipoyl)lysine<=>CoA+[Dihydrolipoyllysine-residueacetyltransferase]S-acetyldihydrolipoyllysine | Enzyme N6-(dihydrolipoyl)lysine + Acetyl-CoA <=> CoA + [Dihydrolipoyllysine-residue acetyltransferase] S-acetyldihydrolipoyllysine | inlasmic | 2.3.1.12 | acoC [spr1049] | -
ATP+alpha-D-Glucose=>ADP+alpha-D-Glucose6-phosphate | alpha-D-Glucose + ATP => alpha-D-Glucose 6-phosphate + ADP | inlasmic | 2.7.1.1, 2.7.1.2 | glcK [spr0584] | -
D-Glucose1-phosphate<=>alpha-D-Glucose6-phosphate | D-Glucose 1-phosphate <=> alpha-D-Glucose 6-phosphate | inlasmic | 5.4.2.2 | pgm [spr1351] | -
2-Phospho-D-glycerate<=>Phosphoenolpyruvate+H2O | 2-Phospho-D-glycerate <=> H2O + Phosphoenolpyruvate | inlasmic | 4.2.1.11 | eno [spr1036] | -
ADP+Phosphoenolpyruvate=>ATP+Pyruvate | Phosphoenolpyruvate + ADP => Pyruvate + ATP | inlasmic | 2.7.1.40 | pykF [spr0797] | -
Pyruvate+Thiamindiphosphate=>2-(alpha-Hydroxyethyl)thiaminediphosphate+CO2 | Thiamin diphosphate + Pyruvate => 2-(alpha-Hydroxyethyl)thiamine diphosphate + CO2 | inlasmic | 1.2.4.1, 2.2.1.6, 4.1.1.1 | ilvH [spr0402] or ilvB [spr0401] | -
2-(alpha-Hydroxyethyl)thiaminediphosphate+EnzymeN6-(lipoyl)lysine=>[Dihydrolipoyllysine-residueacetyltransferase]S-acetyldihydrolipoyllysine+Thiamindiphosphate | 2-(alpha-Hydroxyethyl)thiamine diphosphate + Enzyme N6-(lipoyl)lysine => Thiamin diphosphate + [Dihydrolipoyllysine-residue acetyltransferase] S-acetyldihydrolipoyllysine | inlasmic | 1.2.4.1 | - | -
Pyruvate+NADH+H+=>(S)-Lactate+NAD+ | NADH + H+ + Pyruvate => (S)-Lactate + NAD+ | inlasmic | 1.1.1.27 | ldh [spr1100] | -
EnzymeN6-(dihydrolipoyl)lysine+NAD+<=>EnzymeN6-(lipoyl)lysine+NADH+H+ | Enzyme N6-(dihydrolipoyl)lysine + NAD+ <=> NADH + H+ + Enzyme N6-(lipoyl)lysine | inlasmic | 1.8.1.4 | acoL [spr1048] | -
Ethanol+NAD+<=>Acetaldehyde+NADH+H+ | Ethanol + NAD+ <=> NADH + H+ + Acetaldehyde | inlasmic | 1.1.1.1, 1.1.1.71 | adh [spr1866] or adh2 [spr1963] or adhP [spr0262] or adhE [spr1837] or adhB [spr1670] | -

Genes: pgk, tpiA, galM, gapA, pfkA, fruB, lacC, ilvH, ilvB, acoC, pykF, glcK, fba, pgm, gpmB, gpmA, pgi, ldh, eno, acoL, adh, adh2, adhP, adhE, adhB, gapN

Subsystem: Glycolysis / Gluconeogenesis